# Cardiolipin Biosynthesis CL(16:0/20:2(11Z,14Z)/22:6(4Z,7Z,10Z,13Z,16Z,19Z)/22:5(4Z,7Z,10Z,13Z,16Z)) (SMP0207180)

Organism: Homo sapiens
Category: Metabolite Pathway / Metabolic

## Summary
Cardiolipin (CL) is an important component of the inner mitochondrial membrane where it constitutes about 20% of the total lipid composition. It is essential for the optimal function of numerous enzymes that are involved in mitochondrial energy metabolism (Wikipedia). Cardiolipin biosynthesis occurs mainly in the mitochondria, but there also exists an alternative synthesis route for CDP-diacylglycerol that takes place in the endoplasmic reticulum. This second route may supplement this pathway. All membrane-localized enzymes are coloured dark green in the image. First, dihydroxyacetone phosphate (or glycerone phosphate) from glycolysis is used by the cytosolic enzyme glycerol-3-phosphate dehydrogenase [NAD(+)] to synthesize sn-glycerol 3-phosphate. Second, the mitochondrial outer membrane enzyme glycerol-3-phosphate acyltransferase esterifies an acyl-group to the sn-1 position of sn-glycerol 3-phosphate to form 1-acyl-sn-glycerol 3-phosphate (lysophosphatidic acid or LPA). Third, the enzyme 1-acyl-sn-glycerol-3-phosphate acyltransferase converts LPA into phosphatidic acid (PA or 1,2-diacyl-sn-glycerol 3-phosphate) by esterifying an acyl-group to the sn-2 position of the glycerol backbone. PA is then transferred to the inner mitochondrial membrane to continue cardiolipin synthesis. Fourth, magnesium-dependent phosphatidate cytidylyltransferase catalyzes the conversion of PA into CDP-diacylglycerol. Fifth, CDP-diacylglycerol--glycerol-3-phosphate 3-phosphatidyltransferase synthesizes phosphatidylglycerophosphate (PGP). Sixth, phosphatidylglycerophosphatase and protein-tyrosine phosphatase dephosphorylates PGP to form phosphatidylglycerol (PG). Last, cardiolipin synthase catalyzes the synthesis of cardiolipin by transferring a phosphatidyl group from a second CDP-diacylglycerol to PG. It requires a divalent metal cation cofactor.

## Proteins
Glycerol-3-phosphate dehydrogenase [NAD(+)], cytoplasmic (GPD1, P21695); 1-Acyl-sn-glycerol-3-phosphate acyltransferase epsilon (AGPAT5, Q9NUQ2); Phosphatidate cytidylyltransferase 2 (CDS2, O95674); CDP-diacylglycerol--glycerol-3-phosphate 3-phosphatidyltransferase, mitochondrial (PGS1, Q32NB8); Phosphatidylglycerophosphatase and protein-tyrosine phosphatase 1 (PTPMT1, Q8WUK0); Cardiolipin synthase (CRLS1, Q9UJA2); Glycerol-3-phosphate acyltransferase

## Genes in the diagram
GPAM

## Metabolites
CDP-DG(22:6(4Z,7Z,10Z,13Z,16Z,19Z)/22:5(4Z,7Z,10Z,13Z,16Z)); Coenzyme A; Cytidine monophosphate; Cytidine triphosphate; Dihydroxyacetone phosphate; Eicosadienoyl-CoA; Glycerol 3-phosphate; Hydrogen Ion; LysoPA(16:0/0:0); NAD; NADH; PA(16:0/20:2(11Z,14Z)); PG(16:0/16:0); Phosphate; Pyrophosphate; Water

## Reactions among these elements
1. Dihydroxyacetone phosphate + NADH => Glycerol 3-phosphate + NAD; enzyme: Glycerol-3-phosphate dehydrogenase [NAD(+)], cytoplasmic (GPD1)
2. LysoPA(16:0/0:0) + Eicosadienoyl-CoA => Coenzyme A + PA(16:0/20:2(11Z,14Z)); enzyme: 1-Acyl-sn-glycerol-3-phosphate acyltransferase epsilon

## References
PMID 16678169, PMID 21173190, PMID 22409430, PMID 18238778, PMID 16460752, PMID 24549054, PMID 7772607, PMID 14702039, PMID 17974005